# Biosynthesis of secondary metabolites - Arvicanthis niloticus (African grass rat) (part 1 of 3)
KEGG pathway anu01110
Organism: Arvicanthis niloticus (African grass rat) (Eukaryotes > Animals > Mammals > Rodents)
The steps and any description are KEGG's general ones. This genome's genes are matched to them by orthology.
Class: Pathway map

Heme biosynthesis, animals and fungi, glycine => heme (module M00868, complete in this genome)
Step 1: Glycine <=> 5-Aminolevulinate. Succinyl-CoA + Glycine <=> 5-Aminolevulinate + CoA + CO2 (R00830, EC 2.3.1.37). Catalysed by 5-aminolevulinate synthase: Alas1 (117693526), Alas2 (117694758).
Step 2: 5-Aminolevulinate <=> Porphobilinogen. 2 5-Aminolevulinate <=> Porphobilinogen + 2 H2O (R00036, EC 4.2.1.24). Catalysed by porphobilinogen synthase: Alad (117708946).
Step 3: Porphobilinogen <=> Hydroxymethylbilane. 4 Porphobilinogen + H2O <=> Hydroxymethylbilane + 4 Ammonia (R00084, EC 2.5.1.61). Catalysed by hydroxymethylbilane synthase: Hmbs (143439085).
Step 4: Hydroxymethylbilane <=> Uroporphyrinogen III. Hydroxymethylbilane <=> Uroporphyrinogen III + H2O (R03165, EC 4.2.1.75). Catalysed by uroporphyrinogen-III synthase: Uros (117703557).
Step 5: Uroporphyrinogen III <=> Coproporphyrinogen III. Uroporphyrinogen III <=> Coproporphyrinogen III + 4 CO2 (R03197, EC 4.1.1.37). Catalysed by uroporphyrinogen decarboxylase: Urod (117709309).
Step 6: Coproporphyrinogen III <=> Protoporphyrinogen IX. Coproporphyrinogen III + Oxygen <=> Protoporphyrinogen IX + 2 CO2 + 2 H2O (R03220, EC 1.3.3.3). Catalysed by coproporphyrinogen III oxidase: Cpox (117718213).
Step 7: Protoporphyrinogen IX <=> Protoporphyrin. Protoporphyrinogen IX + 3 Oxygen <=> Protoporphyrin + 3 Hydrogen peroxide (R03222, EC 1.3.3.4). Catalysed by protoporphyrinogen/coproporphyrinogen III oxidase: Ppox (117721489).
Step 8: Protoporphyrin <=> Heme. Protoporphyrin + Fe2+ <=> Heme + 2 H+ (R00310, EC 4.98.1.1). Catalysed by protoporphyrin/coproporphyrin ferrochelatase: Fech (117719914).

C5 isoprenoid biosynthesis, mevalonate pathway (module M00095, complete in this genome)
Step 1: Acetyl-CoA <=> Acetoacetyl-CoA. 2 Acetyl-CoA <=> CoA + Acetoacetyl-CoA (R00238, EC 2.3.1.16, 2.3.1.9). Catalysed by acetyl-CoA C-acetyltransferase: Acat1 (117699323), 117700139, 117700241, Acat1 (143439211), 143440053, 143440056; acetyl-CoA acyltransferase 2: Acaa2 (117720173); acetyl-CoA acyltransferase: Hadhb (117716893); acetyl-CoA acyltransferase 1: 117693387, Acaa1 (117693733).
Step 2: Acetoacetyl-CoA + Acetyl-CoA <=> (S)-3-Hydroxy-3-methylglutaryl-CoA. (S)-3-Hydroxy-3-methylglutaryl-CoA + CoA <=> Acetyl-CoA + H2O + Acetoacetyl-CoA (R01978, EC 2.3.3.10). Catalysed by hydroxymethylglutaryl-CoA synthase: Hmgcs2 (117707904), 117717178, Hmgcs1 (117723837).
Step 3: (S)-3-Hydroxy-3-methylglutaryl-CoA <=> (R)-Mevalonate. (R)-Mevalonate + CoA + 2 NADP+ <=> (S)-3-Hydroxy-3-methylglutaryl-CoA + 2 NADPH + 2 H+ (R02082, EC 1.1.1.34). Catalysed by hydroxymethylglutaryl-CoA reductase (NADPH): Hmgcr (143440420).
Step 4: (R)-Mevalonate <=> (R)-5-Phosphomevalonate. ATP + (R)-Mevalonate <=> ADP + (R)-5-Phosphomevalonate (R02245, EC 2.7.1.36). Catalysed by mevalonate kinase: Mvk (143437596).
Step 5: (R)-5-Phosphomevalonate <=> (R)-5-Diphosphomevalonate. ATP + (R)-5-Phosphomevalonate <=> ADP + (R)-5-Diphosphomevalonate (R03245, EC 2.7.4.2). Catalysed by phosphomevalonate kinase: Pmvk (117706550).
Step 6: (R)-5-Diphosphomevalonate <=> Isopentenyl diphosphate. ATP + (R)-5-Diphosphomevalonate <=> ADP + Orthophosphate + Isopentenyl diphosphate + CO2 (R01121, EC 4.1.1.33). Catalysed by diphosphomevalonate decarboxylase: Mvd (117723520).
Step 7: Isopentenyl diphosphate <=> Dimethylallyl diphosphate (R01123, EC 5.3.3.2). Catalysed by isopentenyl-diphosphate Delta-isomerase: 117713504, 117714257, 117714322.

C10-C20 isoprenoid biosynthesis, non-plant eukaryotes (module M00367, complete in this genome)
Step 1: Dimethylallyl diphosphate + Isopentenyl diphosphate <=> Geranyl diphosphate. Dimethylallyl diphosphate + Isopentenyl diphosphate <=> Diphosphate + Geranyl diphosphate (R01658, EC 2.5.1.1). Catalysed by farnesyl diphosphate synthase: Fdps (117707311); geranylgeranyl diphosphate synthase, type III: Ggps1 (117713624).
Step 2: Geranyl diphosphate + Isopentenyl diphosphate <=> trans,trans-Farnesyl diphosphate. Geranyl diphosphate + Isopentenyl diphosphate <=> Diphosphate + trans,trans-Farnesyl diphosphate (R02003, EC 2.5.1.10). Catalysed by farnesyl diphosphate synthase: Fdps; geranylgeranyl diphosphate synthase, type III: Ggps1.
Step 3: trans,trans-Farnesyl diphosphate + Isopentenyl diphosphate <=> Geranylgeranyl diphosphate. trans,trans-Farnesyl diphosphate + Isopentenyl diphosphate <=> Diphosphate + Geranylgeranyl diphosphate (R02061, EC 2.5.1.29). Catalysed by geranylgeranyl diphosphate synthase, type III: Ggps1.

Ergocalciferol biosynthesis, FPP => ergosterol/ergocalciferol (module M00102, partly present)
Step 1: trans,trans-Farnesyl diphosphate <=> Presqualene diphosphate. 2 trans,trans-Farnesyl diphosphate <=> Diphosphate + Presqualene diphosphate (R00702, EC 2.5.1.21). Catalysed by farnesyl-diphosphate farnesyltransferase: Fdft1 (117705315).
Step 2: Presqualene diphosphate <=> Squalene. Presqualene diphosphate + NADPH + H+ <=> Diphosphate + Squalene + NADP+ (R02872, EC 2.5.1.21). Catalysed by farnesyl-diphosphate farnesyltransferase: Fdft1.
Step 3: Squalene <=> (S)-2,3-Epoxysqualene. Squalene + Oxygen + [Reduced NADPH---hemoprotein reductase] <=> (S)-2,3-Epoxysqualene + [Oxidized NADPH---hemoprotein reductase] + H2O (R02874, EC 1.14.14.17). Catalysed by squalene monooxygenase: Sqle (117718991).
Step 4: (S)-2,3-Epoxysqualene <=> Lanosterol (R03199, EC 5.4.99.7). Catalysed by lanosterol synthase: Lss (117724386).
Step 5: Lanosterol <=> 4,4-Dimethyl-5alpha-cholesta-8,14,24-trien-3beta-ol. Lanosterol + 3 [Reduced NADPH---hemoprotein reductase] + 3 Oxygen <=> 4,4-Dimethyl-5alpha-cholesta-8,14,24-trien-3beta-ol + Formate + 3 [Oxidized NADPH---hemoprotein reductase] + 4 H2O (R05640, EC 1.14.14.154). Catalysed by sterol 14alpha-demethylase: Cyp51a1 (117720531).
Step 6: 4,4-Dimethyl-5alpha-cholesta-8,14,24-trien-3beta-ol <=> 14-Demethyllanosterol. 14-Demethyllanosterol + NADP+ <=> 4,4-Dimethyl-5alpha-cholesta-8,14,24-trien-3beta-ol + NADPH + H+ (R05639, EC 1.3.1.70). Catalysed by Delta14-sterol reductase: Tm7sf2 (117710835); Delta14-sterol reductase (lamin-B receptor): Lbr (117721844).
Step 7: 14-Demethyllanosterol <=> 4alpha-Methylzymosterol-4-carboxylate. 14-Demethyllanosterol + 6 Ferrocytochrome b5 + 3 Oxygen + 6 H+ <=> 4alpha-Methylzymosterol-4-carboxylate + 6 Ferricytochrome b5 + 4 H2O (R07509, EC 1.14.18.9). Catalysed by methylsterol monooxygenase: Msmo1 (117721953).
Step 8: 4alpha-Methylzymosterol-4-carboxylate <=> 3-Keto-4-methylzymosterol. 4alpha-Methylzymosterol-4-carboxylate + NADP+ <=> 3-Keto-4-methylzymosterol + NADPH + H+ + CO2 (R07494, EC 1.1.1.170). Catalysed by sterol-4alpha-carboxylate 3-dehydrogenase (decarboxylating): Nsdhl (117694449).
Step 9: 3-Keto-4-methylzymosterol <=> 4alpha-Methylzymosterol. 3-Keto-4-methylzymosterol + NADPH + H+ <=> 4alpha-Methylzymosterol + NADP+ (R07495, EC 1.1.1.270). Catalysed by 17beta-estradiol 17-dehydrogenase / 3beta-hydroxysteroid 3-dehydrogenase: Hsd17b7 (117716536).
Step 10: 4alpha-Methylzymosterol <=> 4alpha-Carboxy-5alpha-cholesta-8,24-dien-3beta-ol. 4alpha-Methylzymosterol + 6 Ferrocytochrome b5 + 3 Oxygen + 6 H+ <=> 4alpha-Carboxy-5alpha-cholesta-8,24-dien-3beta-ol + 6 Ferricytochrome b5 + 4 H2O (R12403, EC 1.14.18.9). Catalysed by methylsterol monooxygenase: Msmo1.
Step 11: 4alpha-Carboxy-5alpha-cholesta-8,24-dien-3beta-ol <=> Zymosterone. 4alpha-Carboxy-5alpha-cholesta-8,24-dien-3beta-ol + NADP+ <=> Zymosterone + NADPH + H+ + CO2 (R12404, EC 1.1.1.170). Catalysed by sterol-4alpha-carboxylate 3-dehydrogenase (decarboxylating): Nsdhl.
Step 12: Zymosterone <=> Zymosterol. Zymosterone + NADPH + H+ <=> Zymosterol + NADP+ (R12405, EC 1.1.1.270). Catalysed by 17beta-estradiol 17-dehydrogenase / 3beta-hydroxysteroid 3-dehydrogenase: Hsd17b7.
Step 13: Zymosterol <=> Fecosterol. Reaction R04427. No gene is listed for this step.
Step 14: Fecosterol => Episterol. Reaction R07497. No gene is listed for this step.
Step 15: Episterol <=> 5-Dehydroepisterol. Episterol + 2 Ferrocytochrome b5 + Oxygen + 2 H+ <=> 5-Dehydroepisterol + 2 Ferricytochrome b5 + 2 H2O (R07491, EC 1.14.19.20). Catalysed by Delta7-sterol 5-desaturase: Sc5d (143439054).
Step 16: 5-Dehydroepisterol <=> Ergosta-5,7,22,24(28)-tetraen-3beta-ol. Reaction R07506. No gene is listed for this step.
Step 17: Ergosta-5,7,22,24(28)-tetraen-3beta-ol <=> Ergosterol. Reaction R05641. No gene is listed for this step.
Step 18: Ergosterol => Vitamin D2. Ergosterol + hn <=> Vitamin D2 (R03677). Non-enzymatic.

Photorespiration (module M00532, partly present)
Step 1: D-Ribulose 1,5-bisphosphate <=> 2-Phosphoglycolate + 3-Phospho-D-glycerate. Reaction R03140. No gene is listed for this step.
Step 2: 2-Phosphoglycolate <=> Glycolate. 2-Phosphoglycolate + H2O <=> Glycolate + Orthophosphate (R01334, EC 3.1.3.18). Catalysed by phosphoglycolate phosphatase: Pgp (117711193).
Step 3: Glycolate + Oxygen <=> Glyoxylate + Hydrogen peroxide (R00475, EC 1.1.3.15). Catalysed by (S)-2-hydroxy-acid oxidase: Hao1 (117703858), Hao2 (117707496).
Step 4: Hydrogen peroxide <=> Oxygen. 2 Hydrogen peroxide <=> Oxygen + 2 H2O (R00009, EC 1.11.1.6). Catalysed by catalase: Cat (117704226).
Step 5: From the product of step 3: Glyoxylate + L-Glutamate <=> 2-Oxoglutarate + Glycine. Glycine + 2-Oxoglutarate <=> Glyoxylate + L-Glutamate (R00372, EC 2.6.1.44). Catalysed by alanine-glyoxylate transaminase / (R)-3-amino-2-methylpropionate-pyruvate transaminase: Agxt2 (117723954); alanine-glyoxylate transaminase / serine-glyoxylate transaminase / serine-pyruvate transaminase: Agxt (117722471).
Alternative to step 5: Glyoxylate => Glycine. L-Alanine + Glyoxylate <=> Pyruvate + Glycine (R00369, EC 2.6.1.44). Catalysed by alanine-glyoxylate transaminase / (R)-3-amino-2-methylpropionate-pyruvate transaminase: Agxt2; alanine-glyoxylate transaminase / serine-glyoxylate transaminase / serine-pyruvate transaminase: Agxt.
Step 6: Glycine <=> L-Serine. 5,10-Methylenetetrahydrofolate + Glycine + H2O <=> Tetrahydrofolate + L-Serine (R00945, EC 2.1.2.1). Catalysed by glycine hydroxymethyltransferase: Shmt2 (117696357), Shmt1 (117710463), Shmt2 (143436312).
Step 7: L-Serine + Glyoxylate <=> Hydroxypyruvate + Glycine (R00588, EC 2.6.1.45). Catalysed by alanine-glyoxylate transaminase / serine-glyoxylate transaminase / serine-pyruvate transaminase: Agxt.
Step 8: Hydroxypyruvate <=> D-Glycerate. D-Glycerate + NAD+ <=> Hydroxypyruvate + NADH + H+ (R01388, EC 1.1.1.81). Catalysed by glyoxylate/hydroxypyruvate reductase: Grhpr (117708229). Alternatively: D-Glycerate + NADP+ <=> Hydroxypyruvate + NADPH + H+ (R01392, EC 1.1.1.79, 1.1.1.81). Catalysed by glyoxylate/hydroxypyruvate reductase: Grhpr.
Step 9: D-Glycerate <=> 3-Phospho-D-glycerate. Reaction R01514. No gene is listed for this step.
Step 10: From the product of step 7: Glycine <=> Ammonia. Glycine + Tetrahydrofolate + NAD+ <=> 5,10-Methylenetetrahydrofolate + Ammonia + CO2 + NADH + H+ (R01221, EC 1.4.1.27). Catalysed by glycine cleavage system P protein (glycine dehydrogenase): Gldc (117719482); dihydrolipoyl dehydrogenase: Dld (117716972); glycine cleavage system T protein (aminomethyltransferase): Amt (117693462); glycine cleavage system H protein: Gcsh (117722867).

Ornithine-ammonia cycle (module M00978, partly present)
Step 1: Ammonia <=> L-Glutamine. ATP + L-Glutamate + Ammonia <=> ADP + Orthophosphate + L-Glutamine (R00253, EC 6.3.1.2). Catalysed by glutamine synthetase: Glul (117716160).
Step 2: L-Glutamine <=> Carbamoyl phosphate. 2 ATP + L-Glutamine + HCO3- + H2O <=> 2 ADP + Orthophosphate + L-Glutamate + Carbamoyl phosphate (R00575, EC 6.3.5.5). Catalysed by carbamoyl-phosphate synthase / aspartate carbamoyltransferase / dihydroorotase: Cad (117716943).
Step 3: Carbamoyl phosphate <=> L-Citrulline. Carbamoyl phosphate + L-Ornithine <=> Orthophosphate + L-Citrulline (R01398, EC 2.1.3.3). Catalysed by ornithine carbamoyltransferase: Otc (117694650).
Step 4: L-Citrulline <=> N-(L-Arginino)succinate. ATP + L-Citrulline + L-Aspartate <=> AMP + Diphosphate + N-(L-Arginino)succinate (R01954, EC 6.3.4.5). Catalysed by argininosuccinate synthase: Ass1 (117703403).
Step 5: N-(L-Arginino)succinate <=> L-Arginine. N-(L-Arginino)succinate <=> Fumarate + L-Arginine (R01086, EC 4.3.2.1). Catalysed by argininosuccinate lyase: Asl (117698371), Asl (143437847).
Step 6: L-Arginine <=> CO2 + Ammonia. Reaction R13308. No gene is listed for this step.

Glyoxylate cycle (module M00012, partly present)
Step 1: Acetyl-CoA + Oxaloacetate <=> Citrate. Citrate + CoA <=> Acetyl-CoA + H2O + Oxaloacetate (R00351, EC 2.3.3.1). Catalysed by citrate synthase: Cs (117696174), 117696626, Cs (143436361).
Step 2: Citrate <=> cis-Aconitate. Citrate <=> cis-Aconitate + H2O (R01325, EC 4.2.1.3). Catalysed by aconitate hydratase: 117701822, Aco1 (117708990), Aco2 (117718765).
Step 3: cis-Aconitate <=> Isocitrate. Isocitrate <=> cis-Aconitate + H2O (R01900, EC 4.2.1.3). Catalysed by aconitate hydratase: 117701822, Aco1, Aco2.
Step 4: Isocitrate <=> Glyoxylate. Reaction R00479. No gene is listed for this step.
Step 5: Acetyl-CoA + Glyoxylate => (S)-Malate. Reaction R00472 or R00473 then R10612. No gene is listed for this step.
Step 6: (S)-Malate <=> Oxaloacetate. (S)-Malate + NAD+ <=> Oxaloacetate + NADH + H+ (R00342, EC 1.1.1.37). Catalysed by malate dehydrogenase: Mdh1 (117712519); malate dehydrogenase: Mdh2 (117697908), Mdh2 (143437911).

Further reactions
Obtusifoliol <=> 4alpha-Methyl-5alpha-ergosta-8,14,24(28)-trien-3beta-ol. Obtusifoliol + 3 [Reduced NADPH---hemoprotein reductase] + 3 Oxygen <=> 4alpha-Methyl-5alpha-ergosta-8,14,24(28)-trien-3beta-ol + Formate + 3 [Oxidized NADPH---hemoprotein reductase] + 4 H2O (R05731, EC 1.14.14.154). Catalysed by sterol 14alpha-demethylase: Cyp51a1.
4alpha-Methyl-5alpha-ergosta-8,14,24(28)-trien-3beta-ol <=> 4alpha-Methylfecosterol. 4alpha-Methyl-5alpha-ergosta-8,14,24(28)-trien-3beta-ol + NADPH + H+ <=> 4alpha-Methylfecosterol + NADP+ (R07483, EC 1.3.1.70). Catalysed by Delta14-sterol reductase: Tm7sf2.
4alpha-Methylfecosterol <=> 24-Methylenelophenol (R07484, EC 5.3.3.5). Catalysed by cholestenol Delta-isomerase: Ebp (117694368).
Delta7-Avenasterol <=> 5-Dehydroavenasterol. Delta7-Avenasterol + 2 Ferrocytochrome b5 + Oxygen + 2 H+ <=> 5-Dehydroavenasterol + 2 Ferricytochrome b5 + 2 H2O (R07486, EC 1.14.19.20). Catalysed by Delta7-sterol 5-desaturase: Sc5d.
5-Dehydroavenasterol <=> Isofucosterol (R07487, EC 1.3.1.21). Catalysed by 7-dehydrocholesterol reductase: Dhcr7 (117718506).
Isofucosterol <=> beta-Sitosterol. Isofucosterol + NADPH + H+ <=> beta-Sitosterol + NADP+ (R07488, EC 1.3.1.-). Catalysed by Delta24-sterol reductase: Dhcr24 (117708641).
5-Dehydroepisterol <=> 24-Methylenecholesterol (R07492, EC 1.3.1.21). Catalysed by 7-dehydrocholesterol reductase: Dhcr7.
24-Methylenecholesterol <=> Campesterol. 24-Methylenecholesterol + NADPH + H+ <=> Campesterol + NADP+ (R07493, EC 1.3.1.-). Catalysed by Delta24-sterol reductase: Dhcr24.
OPC8-CoA <=> trans-2-Enoyl-OPC8-CoA. OPC8-CoA + FAD <=> trans-2-Enoyl-OPC8-CoA + FADH2 (R07888, EC 1.3.3.6). Catalysed by acyl-CoA oxidase: Acox1 (117710130), Acox3 (117712857), 117718004.
3-Oxo-OPC8-CoA <=> OPC6-CoA. OPC6-CoA + Acetyl-CoA <=> CoA + 3-Oxo-OPC8-CoA (R07891, EC 2.3.1.16). Catalysed by acetyl-CoA acyltransferase 1: 117693387, Acaa1.
OPC6-CoA <=> trans-2-Enoyl-OPC6-CoA. OPC6-CoA + FAD <=> trans-2-Enoyl-OPC6-CoA + FADH2 (R07892, EC 1.3.3.6). Catalysed by acyl-CoA oxidase: Acox1, Acox3, 117718004.
3-Oxo-OPC6-CoA <=> OPC4-CoA. OPC4-CoA + Acetyl-CoA <=> CoA + 3-Oxo-OPC6-CoA (R07895, EC 2.3.1.16). Catalysed by acetyl-CoA acyltransferase 1: 117693387, Acaa1.
OPC4-CoA <=> trans-2-Enoyl-OPC4-CoA. OPC4-CoA + FAD <=> trans-2-Enoyl-OPC4-CoA + FADH2 (R07896, EC 1.3.3.6). Catalysed by acyl-CoA oxidase: Acox1, Acox3, 117718004.
3-Oxo-OPC4-CoA <=> (+)-7-Isojasmonic acid CoA. (+)-7-Isojasmonic acid CoA + Acetyl-CoA <=> CoA + 3-Oxo-OPC4-CoA (R07899, EC 2.3.1.16). Catalysed by acetyl-CoA acyltransferase 1: 117693387, Acaa1.
3-Methyl-2-oxobutanoic acid <=> L-Valine. L-Valine + 2-Oxoglutarate <=> 3-Methyl-2-oxobutanoic acid + L-Glutamate (R01214, EC 2.6.1.42). Catalysed by branched-chain amino acid aminotransferase: Bcat2 (117714336), Bcat1 (117714881).
(S)-3-Methyl-2-oxopentanoic acid <=> L-Isoleucine. L-Isoleucine + 2-Oxoglutarate <=> (S)-3-Methyl-2-oxopentanoic acid + L-Glutamate (R02199, EC 2.6.1.42). Catalysed by branched-chain amino acid aminotransferase: Bcat2, Bcat1.
L-Glutamate <=> L-Glutamyl-tRNA(Glu). tRNA(Glu) + L-Glutamate + ATP <=> L-Glutamyl-tRNA(Glu) + Diphosphate + AMP (R05578, EC 6.1.1.17). Catalysed by glutamyl-tRNA synthetase: Ears2 (117698159); bifunctional glutamyl/prolyl-tRNA synthetase: Eprs1 (117716513).
Riboflavin <=> FMN. ATP + Riboflavin <=> ADP + FMN (R00549, EC 2.7.1.26). Catalysed by riboflavin kinase: Rfk (117693822).
FMN <=> FAD. ATP + FMN <=> Diphosphate + FAD (R00161, EC 2.7.7.2). Catalysed by FAD synthetase: Flad1 (117707306).
4-Hydroxybenzoate + all-trans-Polyprenyl diphosphate <=> 4-Hydroxy-3-polyprenylbenzoate. all-trans-Polyprenyl diphosphate + 4-Hydroxybenzoate <=> 4-Hydroxy-3-polyprenylbenzoate + Diphosphate (R05000, EC 2.5.1.39). Catalysed by 4-hydroxybenzoate polyprenyltransferase: Coq2 (143439804).
2-Methoxy-6-all-trans-polyprenyl-1,4-benzoquinol <=> 5-Methoxy-2-methyl-3-(all-trans-polyprenyl)benzene-1,4-diol. S-Adenosyl-L-methionine + 2-Methoxy-6-all-trans-polyprenyl-1,4-benzoquinol <=> S-Adenosyl-L-homocysteine + 5-Methoxy-2-methyl-3-(all-trans-polyprenyl)benzene-1,4-diol (R09737, EC 2.1.1.201). Catalysed by 2-methoxy-6-polyprenyl-1,4-benzoquinol methylase: Coq5 (117698356), Coq5 (143437623).
5-Methoxy-2-methyl-3-(all-trans-polyprenyl)benzene-1,4-diol <=> 3-Demethylubiquinol. 5-Methoxy-2-methyl-3-(all-trans-polyprenyl)benzene-1,4-diol + Reduced acceptor + Oxygen <=> 3-Demethylubiquinol + Acceptor + H2O (R12067, EC 1.14.99.60). Catalysed by 3-demethoxyubiquinol 3-hydroxylase: Coq7 (117701449).
D-Fructose 6-phosphate <=> D-Mannose 6-phosphate. D-Mannose 6-phosphate <=> D-Fructose 6-phosphate (R00772, EC 5.3.1.8). Catalysed by mannose-6-phosphate isomerase: Mpi (117698976), Mpi (143439343).
D-Mannose 6-phosphate <=> D-Mannose 1-phosphate (R01818, EC 5.4.2.8). Catalysed by phosphomannomutase: Pmm2 (117710550), Pmm1 (117719126).
D-Mannose 1-phosphate <=> GDP-mannose. GTP + D-Mannose 1-phosphate <=> Diphosphate + GDP-mannose (R00885, EC 2.7.7.13). Catalysed by mannose-1-phosphate guanylyltransferase: Gmppb (117693200), Gmppa (117705948).
L-Galactose <=> L-Galactono-1,4-lactone. L-Galactose + NAD+ <=> L-Galactono-1,4-lactone + NADH + H+ (R07675, EC 1.1.1.122). Catalysed by D-threo-aldose 1-dehydrogenase: Hsd17b14 (117694174).
L-Methionine <=> S-Adenosyl-L-methionine. Orthophosphate + Diphosphate + S-Adenosyl-L-methionine <=> ATP + L-Methionine + H2O (R00177, EC 2.5.1.6). Catalysed by S-adenosylmethionine synthetase: Mat1a (117706014), Mat2b (117711318), Mat2a (117714831).
L-Tryptophan <=> Tryptamine. L-Tryptophan <=> Tryptamine + CO2 (R00685, EC 4.1.1.105, 4.1.1.28). Catalysed by aromatic-L-amino-acid/L-tryptophan decarboxylase: Ddc (117712803).
Amylose <=> Starch (R02110, EC 2.4.1.18). Catalysed by 1,4-alpha-glucan branching enzyme: Gbe1 (117718057).
L-Aspartate <=> beta-Alanine. L-Aspartate <=> beta-Alanine + CO2 (R00489, EC 4.1.1.11, 4.1.1.15). Catalysed by glutamate decarboxylase: Gad1 (117703483), Gad2 (117713833); sulfinoalanine decarboxylase / aspartate 1-decarboxylase: Gadl1 (117693557), 117702298, Csad (117718558).
dTDP-glucose <=> dTDP-4-oxo-6-deoxy-D-glucose. dTDP-glucose <=> dTDP-4-oxo-6-deoxy-D-glucose + H2O (R06513, EC 4.2.1.46). Catalysed by dTDP-glucose 4,6-dehydratase: Tgds (117705761).
Phenylpyruvate <=> L-Phenylalanine. L-Phenylalanine + 2-Oxoglutarate <=> Phenylpyruvate + L-Glutamate (R00694, EC 2.6.1.1, 2.6.1.5). Catalysed by tyrosine aminotransferase: Tat (117723365); aspartate aminotransferase, cytoplasmic: 117694632, Got1 (117718544), Got1l1 (117722008); aspartate aminotransferase, mitochondrial: Got2 (117723196).
24-Methylenecholesterol <=> 24-epi-Campesterol. 24-Methylenecholesterol + NADPH + H+ <=> 24-epi-Campesterol + NADP+ (R11096, EC 1.3.1.-). Catalysed by Delta24-sterol reductase: Dhcr24.
trans,trans-Farnesyl diphosphate <=> ditrans,polycis-Polyprenyl diphosphate. trans,trans-Farnesyl diphosphate + n Isopentenyl diphosphate <=> ditrans,polycis-Polyprenyl diphosphate + n Diphosphate (R05556, EC 2.5.1.87). Catalysed by ditrans,polycis-polyprenyl diphosphate synthase: Dhdds (117708324); dehydrodolichyl diphosphate syntase complex subunit NUS1: Nus1 (117724636).
trans,trans-Farnesyl diphosphate <=> all-trans-Decaprenyl diphosphate. trans,trans-Farnesyl diphosphate + 7 Isopentenyl diphosphate <=> all-trans-Decaprenyl diphosphate + 7 Diphosphate (R09249, EC 2.5.1.91). Catalysed by decaprenyl-diphosphate synthase subunit 1: Pdss1 (117714147); decaprenyl-diphosphate synthase subunit 2: Pdss2 (117724122).
trans,trans-Farnesyl diphosphate <=> S-Farnesyl protein. trans,trans-Farnesyl diphosphate + Protein-cysteine <=> S-Farnesyl protein + Diphosphate (R09844, EC 2.5.1.58). Catalysed by protein farnesyltransferase subunit beta: Fntb (143437073); protein farnesyltransferase/geranylgeranyltransferase type-1 subunit alpha: Fnta (117721937).
S-Farnesyl protein <=> Protein C-terminal S-farnesyl-L-cysteine. S-Farnesyl protein + H2O <=> Protein C-terminal S-farnesyl-L-cysteine + Peptide (R09845, EC 3.4.24.84). Catalysed by STE24 endopeptidase: Zmpste24 (117708972); intramembrane prenyl-peptidase: Rce1 (117696712).
Protein C-terminal S-farnesyl-L-cysteine <=> Protein C-terminal S-farnesyl-L-cysteine methyl ester. S-Adenosyl-L-methionine + Protein C-terminal S-farnesyl-L-cysteine <=> S-Adenosyl-L-homocysteine + Protein C-terminal S-farnesyl-L-cysteine methyl ester (R04496, EC 2.1.1.100). Catalysed by protein-S-isoprenylcysteine O-methyltransferase: Icmt (117708426).
Farnesylcysteine <=> 2-trans,6-trans-Farnesal. Farnesylcysteine + Oxygen + H2O <=> 2-trans,6-trans-Farnesal + L-Cysteine + Hydrogen peroxide (R09562, EC 1.8.3.5, 1.8.3.6). Catalysed by prenylcysteine oxidase / farnesylcysteine lyase: Pcyox1 (117714992), Pcyox1l (117719936).
Lanosterol <=> 4,4-Dimethyl-5alpha-cholesta-8,14,24-trien-3beta-ol. Lanosterol + 6 Reduced ferredoxin + 6 H+ + 3 Oxygen <=> 4,4-Dimethyl-5alpha-cholesta-8,14,24-trien-3beta-ol + Formate + 6 Oxidized ferredoxin + 4 H2O (R12323, EC 1.14.15.36). Catalysed by sterol 14alpha-demethylase: Cyp51a1.
Zymosterol <=> 5alpha-Cholest-8-en-3beta-ol. Zymosterol + NADPH + H+ <=> 5alpha-Cholest-8-en-3beta-ol + NADP+ (R07498, EC 1.3.1.72). Catalysed by Delta24-sterol reductase: Dhcr24.
Acyl-carrier protein + Malonyl-CoA <=> Malonyl-[acyl-carrier protein]. Malonyl-CoA + Acyl-carrier protein <=> CoA + Malonyl-[acyl-carrier protein] (R01626, EC 2.3.1.39). Catalysed by [acyl-carrier-protein] S-malonyltransferase: Mcat (117719387).
Acetyl-CoA + Oxaloacetate <=> Citrate. ATP + Citrate + CoA <=> ADP + Orthophosphate + Acetyl-CoA + Oxaloacetate (R00352, EC 2.3.3.8). Catalysed by ATP citrate (pro-S)-lyase: Acly (117710100).
Acetyl-CoA <=> Malonyl-CoA. ATP + Acetyl-CoA + HCO3- <=> ADP + Orthophosphate + Malonyl-CoA (R00742, EC 6.4.1.2). Catalysed by acetyl-CoA carboxylase / biotin carboxylase 2: Acacb (117698256), Acacb (143437588); acetyl-CoA carboxylase / biotin carboxylase 1: Acaca (117709906).
Acetaldehyde <=> Acetate. Acetaldehyde + NAD+ + H2O <=> Acetate + NADH + H+ (R00710, EC 1.2.1.3). Catalysed by aldehyde dehydrogenase (NAD+): Aldh2 (117697986), Aldh1b1 (117708829), Aldh3a2 (117710937), Aldh2 (143437723); aldehyde dehydrogenase family 9 member A1: Aldh9a1 (117716148); aldehyde dehydrogenase family 7 member A1: Aldh7a1 (117719754).
Acetate <=> Acetyl-CoA. ATP + Acetate + CoA <=> AMP + Diphosphate + Acetyl-CoA (R00235, EC 6.2.1.1). Catalysed by acetyl-CoA synthetase: Acss2 (117702919), Acss1 (117703464).
Propanoyl-CoA + Acetyl-CoA <=> 2-Methylacetoacetyl-CoA. Propanoyl-CoA + Acetyl-CoA <=> CoA + 2-Methylacetoacetyl-CoA (R00927, EC 2.3.1.16). Catalysed by acetyl-CoA acyltransferase 2: Acaa2; acetyl-CoA acyltransferase: Hadhb; acetyl-CoA acyltransferase 1: 117693387, Acaa1.
cis-beta-D-Glucosyl-2-hydroxycinnamate <=> cis-2-Hydroxycinnamate. cis-beta-D-Glucosyl-2-hydroxycinnamate + H2O <=> cis-2-Hydroxycinnamate + D-Glucose (R04998, EC 3.2.1.21). Catalysed by beta-glucosidase: 117712965.
Acetaldehyde <=> Acetate. Acetaldehyde + NADP+ + H2O <=> Acetate + NADPH + H+ (R00711, EC 1.2.1.5). Catalysed by aldehyde dehydrogenase (NAD(P)+): Aldh3b1 (117699232), Aldh3a1 (117710473), 117714070, 117719884.
Very-long-chain acyl-CoA + Malonyl-CoA <=> Very-long-chain 3-oxoacyl-CoA. Very-long-chain acyl-CoA + Malonyl-CoA <=> Very-long-chain 3-oxoacyl-CoA + CO2 + CoA (R10825, EC 2.3.1.199). Catalysed by elongation of very long chain fatty acids protein 6: Elovl6 (117706867); elongation of very long chain fatty acids protein 2: Elovl2 (117714168); elongation of very long chain fatty acids protein 5: Elovl5 (117712879); elongation of very long chain fatty acids protein 1: Elovl1 (117708454); elongation of very long chain fatty acids protein 3: Elovl3 (117695747); elongation of very long chain fatty acids protein 4: Elovl4 (117725034); elongation of very long chain fatty acids protein 7: Elovl7 (117724034).
Malonyl-CoA <=> Dodecanoyl-[acyl-carrier protein]. Malonyl-CoA + Acetyl-CoA <=> Dodecanoyl-[acyl-carrier protein] (R11671). Catalysed by [acyl-carrier-protein] S-malonyltransferase: Mcat.
4-Hydroxybenzoate + all-trans-Nonaprenyl diphosphate <=> 3-Nonaprenyl-4-hydroxybenzoate. all-trans-Nonaprenyl diphosphate + 4-Hydroxybenzoate <=> Diphosphate + 3-Nonaprenyl-4-hydroxybenzoate (R07273, EC 2.5.1.39). Catalysed by 4-hydroxybenzoate polyprenyltransferase: Coq2.
(9Z,12Z,15Z)-Octadecatrienoic acid <=> Stearidonic acid. (9Z,12Z,15Z)-Octadecatrienoic acid + Reduced acceptor + Oxygen <=> Stearidonic acid + Acceptor + 2 H2O (R07861, EC 1.14.19.-). Catalysed by acyl-CoA 6-desaturase (Delta-6 desaturase): Fads2 (117707574).
L-Aspartate <=> Oxaloacetate. L-Aspartate + 2-Oxoglutarate <=> Oxaloacetate + L-Glutamate (R00355, EC 2.6.1.1). Catalysed by aspartate aminotransferase, cytoplasmic: 117694632, Got1, Got1l1; aspartate aminotransferase, mitochondrial: Got2.
Pyruvate <=> Phosphoenolpyruvate. ATP + Pyruvate <=> ADP + Phosphoenolpyruvate (R00200, EC 2.7.1.40). Catalysed by pyruvate kinase: Pkm (117699104), 117720999, Pkm (143439302); pyruvate kinase isozymes R/L: Pklr (117707155).
